Citric acid cycle in Corynebacterium ureicelerivorans
Subsystem of Corynebacterium_ureicelerivorans (opencobra/cobratoolbox), a genome-scale metabolic model of Corynebacterium ureicelerivorans. It holds 19 reactions and 10 genes.

- Citrate ⇌ Isocitrate in the cytosol. aconitase (EC 4.2.1.3), encoded by g.244935.CDS.1966 and g.244935.CDS.1966 and unknown genes.
- H2O + cis-Aconitate ⇌ Isocitrate in the cytosol. aconitase (half-reaction B, Isocitrate hydro-lyase) (EC 4.2.1.3), encoded by g.244935.CDS.1966 and g.244935.CDS.1966.
- Citrate ⇌ H2O + cis-Aconitate in the cytosol. aconitase (half-reaction A, Citrate hydro-lyase) (EC 4.2.1.3), encoded by g.244935.CDS.1966 and g.244935.CDS.1966.
- H+ + CoA + Citrate ⇌ H2O + Acetyl-CoA + Oxaloacetate in the cytosol. Oxaloacetate synthase, reversible, encoded by g.244935.CDS.579 or g.244935.CDS.90.
- NAD+ + (S)-malate(2-) ⇌ H+ + NADH + Oxaloacetate in the cytosol. malate dehydrogenase (EC 1.1.1.299, 1.1.1.37), encoded by g.244935.CDS.1454 or g.244935.CDS.1454.
- Oxaloacetate + ITP(3-) → CO2 + Phosphoenolpyruvate + IDP(3-) in the cytosol. ITP oxaloacetate carboxy lyase adding ITP phosphoenolpyruvate forming, irreversible, encoded by g.244935.CDS.1955.
- Ubiquinone-8 + FADH2 ⇌ Ubiquinol-8 + FAD in the cytosol. succinate dehyrdogenase, encoded by g.244935.CDS.154 and g.244935.CDS.341.
- dihydrolipoamide + Succinyl-CoA → CoA + S-Succinyldihydrolipoamide in the cytosol. succinyl-CoA:enzyme N6-(dihydrolipoyl)lysine S-succinyltransferase, irreversible, encoded by g.244935.CDS.93.
- lipoamide + 3-Carboxy-1-hydroxypropyl-ThPP ⇌ Thiamine diphosphate + S-Succinyldihydrolipoamide in the cytosol. 3-Carboxy-1-hydroxypropyl-ThPP:lipoamide, encoded by g.244935.CDS.93.
- H+ + 2-Oxoglutarate + Thiamine diphosphate → 3-Carboxy-1-hydroxypropyl-ThPP + CO2 in the cytosol. 2-oxoglutarate dehydrogenase, encoded by g.244935.CDS.93.
- Fumarate + Menaquinol 8 → Menaquinone 8 + Succinate in the cytosol. fumarate reductase, encoded by g.244935.CDS.154 or (g.244935.CDS.154 and g.244935.CDS.341).
- Menaquinone 8 + (S)-malate(2-) → Oxaloacetate + Menaquinol 8 in the cytosol. Malate dehydrogenase (menaquinone 8 as acceptor), encoded by g.244935.CDS.1692.
- FAD + Succinate ⇌ Fumarate + FADH2 in the cytosol. succinate dehydrogenase (EC 1.3.5.1), encoded by g.244935.CDS.154 and g.244935.CDS.341 and unknown gene.
- Fumarate + 2-Demethylmenaquinol 8 → 2-Demethylmenaquinone 8 + Succinate in the cytosol. fumarate reductase (EC 1.3.99.1), encoded by g.244935.CDS.154 or (g.244935.CDS.154 and g.244935.CDS.341).
- Ubiquinone-8 + Succinate → Fumarate + Ubiquinol-8 in the cytosol. succinate dehydrogenase (irreversible), encoded by g.244935.CDS.154 or (g.244935.CDS.154 and g.244935.CDS.341).
- Fumarate + Ubiquinol-8 → Ubiquinone-8 + Succinate in the cytosol. fumarate reductase, no gene assigned.
- H2O + Fumarate ⇌ (S)-malate(2-) in the cytosol. fumarase (EC 4.2.1.2), encoded by g.244935.CDS.419.
- FAD + (S)-malate(2-) → Oxaloacetate + FADH2 in the cytosol. (S)-Malate:FAD oxidoreductase, irreversible, encoded by g.244935.CDS.1692.
- Ubiquinone-8 + (S)-malate(2-) → Oxaloacetate + Ubiquinol-8 in the cytosol. Malate dehydrogenase (ubiquinone 8 as acceptor), encoded by g.244935.CDS.1692.

Genes: g.244935.CDS.93, g.244935.CDS.1966, g.244935.CDS.154, g.244935.CDS.341, g.244935.CDS.419, g.244935.CDS.1692, g.244935.CDS.1454, g.244935.CDS.1955, g.244935.CDS.579, g.244935.CDS.90